Arginine and proline metabolism in Streptococcus thermophilus MN ZLW 002
Subsystem of AGORA2 Streptococcus thermophilus MN ZLW 002, a genome-scale metabolic model of Streptococcus thermophilus MN ZLW 002, version 2.01. It holds 23 reactions and 31 genes.

reaction | equation | compartment | EC | gene rule | PMID
5-deoxyadenosine nuclosidase | 5-Deoxyadenosine + H2O -> 5-deoxyribose + Adenine | cytosol | - | - | -
acetylglutamate kinase | N-acetyl-L-glutamate(2-) + ATP -> N-acetyl-L-gamma-glutamyl phosphate(3-) + ADP | cytosol | 2.7.2.8 | 1187956.3.465_19_1.peg | -
N-acetylornithine carbamoyltransferase | N(2)-acetyl-L-ornithine + Carbamoyl phosphate -> N-Acetyl-L-citrulline + phosphate | cytosol | 2.1.3.9 | WP_014607966.1 or Y1U_RS01620 | -
acetylornithine transaminase | N(2)-acetyl-L-ornithine + 2-Oxoglutarate <-> 2-acetamido-5-oxopentanoate + L-glutamate | cytosol | 2.6.1.11 | 1187956.3.464_7.peg | -
glutamate 5-kinase | ATP + L-glutamate -> ADP + L-Glutamate 5-phosphate | cytosol | 2.7.2.11 | 1187956.3.1688.peg | -
Glutamate-5-semialdehyde dehydrogenase, reversible | L-Glutamate 5-phosphate + H+ + NADPH <-> L-Glutamate 5-semialdehyde + NADP+ + phosphate | cytosol | 1.2.1.41 | 1187956.3.1687.peg | -
Adenosylmethionine Decarboxylase | S-Adenosyl-L-methionine + H+ -> S-Adenosylmethioninamine + CO2 | cytosol | 4.1.1.50 | - | -
amidase | 4-Guanidinobutanamide + H2O -> 4-Guanidinobutanoate + Ammonium | cytosol | 3.5.1.4 | Y1U_RS02375 | -
amidase | H2O + 2-Phenylacetamide -> Ammonium + phenylacetate | cytosol | 3.5.1.4 | Y1U_RS02375 | -
amidase | Acetamide + H2O -> Acetate + Ammonium | cytosol | 3.5.1.4 | Y1U_RS02375 | -
amidase | Acrylamide + H2O -> acrylate + Ammonium | cytosol | 3.5.1.4 | Y1U_RS02375 | -
arginine decarboxylase | L-arginine + H+ -> agmatinium(2+) + CO2 | cytosol | 4.1.1.19 | - | -
agmatinase | agmatinium(2+) + H2O -> Putrescine + Urea | cytosol | 3.5.3.11 | H0506_RS04455 | -
Spermidine:putrescine 4-aminobutyltransferase | Putrescine + Spermidine <-> trimethylenediaminium + Homospermidine | cytosol | - | (H0506_RS01835 or Y1U_RS01810) or WP_024704104.1 | -
Putrescine:putrescine 4-aminobutyltransferase (ammonia-forming) | 2 Putrescine <-> Homospermidine + Ammonium | cytosol | - | Y1U_RS01810 or H0506_RS01835 | -
urease | H2O + 2 H+ + Urea -> CO2 + 2 Ammonium | cytosol | 3.5.1.5 | (Y1U_RS01500 and Y1U_RS01505 and Y1U_RS01495) or ((Y1U_RS01510 or ureE) and (H0506_RS01540 or Y1U_RS01515) and (Y1U_RS01525 or WP_014727320.1) and (Y1U_RS01520 or ureG)) | -
L-Erythro-4-Hydroxyglutamate:2-Oxoglutarate Aminotransferase | 2-Oxoglutarate + erythro-4-hydroxy-L-glutamate(1-) -> 4-hydroxy-2-oxoglutarate(2-) + L-glutamate | cytosol | 2.6.1.1 | Y1U_RS07075 or WP_014727535.1 or Y1U_RS05330 | -
gamma-glutamyl-gamma aminobutyric acid dehydrogenase | gamma-glutamyl-gamma-butyraldehyde + H2O + NADP+ <-> gamma-glutamyl-gamma aminobutyric acid + 2 H+ + NADPH | cytosol | 1.2.1.- | Y1U_RS06225 or WP_014608459.1 | -
Gamma-glutamyl-gamma aminobutyric acid dehydrogenase, NAD | gamma-glutamyl-gamma-butyraldehyde + H2O + NAD+ <-> gamma-glutamyl-gamma aminobutyric acid + 2 H+ + NADH | cytosol | 1.2.1.- | Y1U_RS06225 or WP_014608459.1 | -
S-Adenosyl-L-methionine:[myelin-basic-protein]-arginine N-omega methyltransferase | S-Adenosyl-L-methionine + [Myeline basic protein] L-arginine <-> S-Adenosyl-L-homocysteine + H+ + [Myeline basic protein] N(omega)-methyl-L-arginine | cytosol | - | WP_011227622.1 | -
methylthioadenosine nucleosidase | 5-Methylthioadenosine + H2O -> 5-Methylthio-D-ribose + Adenine | cytosol | 3.2.2.16 | Y1U_RS02860 and Y1U_RS02860 | -
L-ProlineNADP+ 5-oxidoreductase | NADP+ + L-proline <-> 1-Pyrroline-5-carboxylate + 2 H+ + NADPH | cytosol | 1.5.1.2 | Y1U_RS08805 or WP_014727718.1 | -
L-ProlineNAD+ 5-Oxidoreductase | NAD+ + L-proline -> 1-Pyrroline-5-carboxylate + 2 H+ + NADH | cytosol | 1.5.1.2, 1.5.99.8 | Y1U_RS08805 or WP_014727718.1 | -

Genes: 1187956.3.465_19_1.peg, WP_014607966.1, Y1U_RS01620, 1187956.3.464_7.peg, H0506_RS04455, Y1U_RS02375, Y1U_RS07075, WP_014727535.1, Y1U_RS05330, 1187956.3.1687.peg, Y1U_RS06225, WP_014608459.1, 1187956.3.1688.peg, WP_011227622.1, Y1U_RS02860, Y1U_RS08805, WP_014727718.1, H0506_RS01835, Y1U_RS01810, WP_024704104.1, Y1U_RS01500, Y1U_RS01505, Y1U_RS01495, Y1U_RS01510, ureE, H0506_RS01540, Y1U_RS01515, Y1U_RS01525, WP_014727320.1, Y1U_RS01520, ureG